SRR22360819_bin.4 (ParkinsonLab/Chicken_microbiome): L-histidine biosynthesis
Organism: an organism or community that the file does not name
11 reactions and 9 genes.

reaction | equation | compartment | EC | gene rule | PMID
1-(5-phospho-D-ribosyl)-ATP:diphosphate phospho-alpha-D-ribosyl-transferase | ATP + PRPP => H+ + PPi + Phosphoribosyl-ATP | cytosol | 2.4.2.17 | k141_126868_3010_3624 | -
Phosphoribosyl-ATP pyrophosphohydrolase | H2O + Phosphoribosyl-ATP => 2 H+ + PPi + Phosphoribosyl-AMP | cytosol | 3.6.1.31 | k141_54766_4208_3630 | -
1-(5-phospho-D-ribosyl)-AMP 1,6-hydrolase | H2O + Phosphoribosyl-AMP <=> phosphoribosylformiminoaicar-phosphate | cytosol | 3.5.4.19 | k141_54766_4202_3576 | -
N-(5'-Phospho-D-ribosylformimino)-5-amino-1- (5''-phospho-D-ribosyl)-4-imidazolecarboxamide ketol-isomerase | H+ + phosphoribosylformiminoaicar-phosphate <=> phosphoribulosylformimino-AICAR-phosphate | cytosol | 5.3.1.16 | k141_126868_6183_6875 | -
Imidazole-glycerol-3-phosphate synthase | 2 H+ + L-Glutamate + D-erythro-imidazol-glycerol-phosphate + AICAR <=> L-Glutamine + phosphoribulosylformimino-AICAR-phosphate | cytosol | 4.3.2.10 | - | -
L-Histidinol-phosphate phosphohydrolase | H2O + L-histidinol-phosphate => Phosphate + L-Histidinol | cytosol | 3.1.3.15 | k141_163413_6369_7184 or k141_2104_3910_4755 | -
L-Histidinol:NAD+ oxidoreductase | H2O + 2 NAD + L-Histidinol => 3 H+ + 2 NADH + L-Histidine | cytosol | 1.1.1.23 | k141_126868_3668_4903 | -
L-Histidinol:NAD+ oxidoreductase | NAD + L-Histidinol <=> H+ + NADH + L-Histidinal | cytosol | 1.1.1.23 | k141_126868_3668_4903 | -
L-Histidinal:NAD+ oxidoreductase | H2O + NAD + L-Histidinal => 2 H+ + NADH + L-Histidine | cytosol | 1.1.1.23 | k141_126868_3668_4903 | -
5-Amino-2-oxopentanoate:2-oxoglutarate aminotransferase | 2-Oxoglutarate + L-histidinol-phosphate <=> L-Glutamate + imidazole acetol-phosphate | cytosol | 2.6.1.9 | k141_179842_4367_3303 | -
D-erythro-1-(Imidazol-4-yl)glycerol 3-phosphate hydro-lyase | D-erythro-imidazol-glycerol-phosphate => H2O + imidazole acetol-phosphate | cytosol | 4.2.1.19 | k141_126868_4961_5539 | -